One subsystem of AGORA 1.03 Escherichia sp. 3_2_53FAA, a genome-scale metabolic model of Escherichia sp. 3_2_53FAA: 5 reactions and 4 genes.

reaction | equation | compartment | EC | gene rule | PMID
Carnityl-CoA dehydratse | L-Carnitinyl-CoA <-> crotonobetainyl-CoA + Water | cytosol | 4.2.1.149 | 469598.5.peg.3817 | -
2,3-dihydroxybenzoate adenylate synthase | 2,3-Dihydroxybenzoate + ATP + proton -> (2,3-Dihydroxybenzoyl)adenylate + Diphosphate | cytosol | 2.7.7.58 | 469598.5.peg.408 | -
NADPH protein-disulfide oxidoreductase | Nicotinamide adenine dinucleotide phosphate + Protein dithiol <-> proton + Nicotinamide adenine dinucleotide phosphate - reduced + Protein disulfide | cytosol | - | 469598.5.peg.3409 | -
RE3351C | 5-Hydroxyisourate + Water <-> (R)-Allantoin + carbon dioxide | cytosol | - | - | -
Peptide-methionine thioredoxin-disulfide S-oxidoreductase | Water + Peptide-L-methionine + Oxidized thioredoxin <-> Peptide-L-methionine (R)-S-oxide + Reduced thioredoxin | cytosol | - | 469598.5.peg.2041 | -

Subsystem: Others